Carbon fixation in photosynthetic organisms - Staphylococcus aureus subsp. aureus JKD6008 (MRSA/VISA)
KEGG pathway suk00710
Organism: Staphylococcus aureus subsp. aureus JKD6008 (MRSA/VISA) (Prokaryotes > Bacteria > Bacilli > Staphylococcus)
Projected from a reference pathway through KEGG orthologs, so not all of it need apply to this organism.
Class: Metabolism > Energy metabolism

Reductive pentose phosphate cycle (Calvin cycle) (module M00165, partly present):
(1) CO2 + D-Ribulose 1,5-bisphosphate => 3-Phospho-D-glycerate. Reaction R00024. No gene is listed for this step.
(2) 3-Phospho-D-glycerate => 3-Phospho-D-glyceroyl phosphate. ATP + 3-Phospho-D-glycerate <=> ADP + 3-Phospho-D-glyceroyl phosphate (R01512, EC 2.7.2.3). Catalysed by phosphoglycerate kinase: pgk (SAA6008_00788).
(3) 3-Phospho-D-glyceroyl phosphate => D-Glyceraldehyde 3-phosphate. D-Glyceraldehyde 3-phosphate + Orthophosphate + NAD+ <=> 3-Phospho-D-glyceroyl phosphate + NADH + H+ (R01061, EC 1.2.1.12, 1.2.1.59). Catalysed by glyceraldehyde 3-phosphate dehydrogenase (phosphorylating): gap (SAA6008_00787); glyceraldehyde-3-phosphate dehydrogenase (NAD(P)+) (phosphorylating): gapB (SAA6008_01654). Alternatively: D-Glyceraldehyde 3-phosphate + Orthophosphate + NADP+ <=> 3-Phospho-D-glyceroyl phosphate + NADPH + H+ (R01063, EC 1.2.1.59). Catalysed by glyceraldehyde-3-phosphate dehydrogenase (NAD(P)+) (phosphorylating): gapB.
(4) D-Glyceraldehyde 3-phosphate <=> Glycerone phosphate (R01015, EC 5.3.1.1). Catalysed by triosephosphate isomerase (TIM): tpi (SAA6008_00789).
(5) D-Glyceraldehyde 3-phosphate + Glycerone phosphate => D-Fructose 1,6-bisphosphate. D-Fructose 1,6-bisphosphate <=> Glycerone phosphate + D-Glyceraldehyde 3-phosphate (R01068, EC 4.1.2.13). Catalysed by fructose-bisphosphate aldolase, class I: fdaB (SAA6008_02663); fructose-bisphosphate aldolase, class II: fbaA (SAA6008_02163).
(6) D-Fructose 1,6-bisphosphate => D-Fructose 6-phosphate. Reaction R00762. No gene is listed for this step.
(7) D-Fructose 6-phosphate + D-Glyceraldehyde 3-phosphate <=> D-Erythrose 4-phosphate + D-Xylulose 5-phosphate (R01067, EC 2.2.1.1). Catalysed by transketolase: tktA (SAA6008_01308).
(8) D-Erythrose 4-phosphate + Glycerone phosphate => Sedoheptulose 1,7-bisphosphate. Sedoheptulose 1,7-bisphosphate <=> Glycerone phosphate + D-Erythrose 4-phosphate (R01829, EC 4.1.2.13). Catalysed by fructose-bisphosphate aldolase, class I: fdaB; fructose-bisphosphate aldolase, class II: fbaA.
(9) From the product of step 7: D-Erythrose 4-phosphate + D-Fructose 6-phosphate => Sedoheptulose 7-phosphate + D-Glyceraldehyde 3-phosphate. Sedoheptulose 7-phosphate + D-Glyceraldehyde 3-phosphate <=> D-Erythrose 4-phosphate + D-Fructose 6-phosphate (R08575, EC 2.2.1.2). Catalysed by transaldolase: tal (SAA6008_01751).
(10) From the product of step 8: Sedoheptulose 1,7-bisphosphate => Sedoheptulose 7-phosphate. Reaction R01845. No gene is listed for this step.
(11) Sedoheptulose 7-phosphate + D-Glyceraldehyde 3-phosphate <=> D-Ribose 5-phosphate + D-Xylulose 5-phosphate (R01641, EC 2.2.1.1). Catalysed by transketolase: tktA.
(12) D-Ribose 5-phosphate <=> D-Ribulose 5-phosphate (R01056, EC 5.3.1.6). Catalysed by ribose 5-phosphate isomerase A: rpiA (SAA6008_02374).
(13) From the product of step 11: D-Xylulose 5-phosphate => D-Ribulose 5-phosphate. D-Ribulose 5-phosphate <=> D-Xylulose 5-phosphate (R01529, EC 5.1.3.1). Catalysed by ribulose-phosphate 3-epimerase: rpe (SAA6008_01177).
(14) D-Ribulose 5-phosphate => D-Ribulose 1,5-bisphosphate. Reaction R01523. No gene is listed for this step.

Further reactions:
  Oxaloacetate => Phosphoenolpyruvate. ATP + Oxaloacetate <=> ADP + Phosphoenolpyruvate + CO2 (R00341, EC 4.1.1.49). Catalysed by phosphoenolpyruvate carboxykinase (ATP): pckA (SAA6008_01766).
